# Metabolic pathways - Edwardsiella piscicida C07-087 (part 5 of 8)
KEGG pathway etc01100
Organism: Edwardsiella piscicida C07-087 (Prokaryotes > Bacteria > Enterobacteria > Edwardsiella)
Derived from the reference map by orthology, which does not show that the pathway is active here.

[Pimeloyl-ACP biosynthesis, BioC-BioH pathway, malonyl-ACP => pimeloyl-ACP (module M00572, partly present)]
7) 3-Ketopimeloyl-[acp] methyl ester <=> 3-Hydroxypimeloyl-[acp] methyl ester. 3-Ketopimeloyl-[acp] methyl ester + NADPH + H+ <=> 3-Hydroxypimeloyl-[acp] methyl ester + NADP+ (R10120, EC 1.1.1.100). Catalysed by 3-oxoacyl-[acyl-carrier protein] reductase: fabG, ETAC_11395.
8) 3-Hydroxypimeloyl-[acp] methyl ester <=> Enoylpimeloyl-[acp] methyl ester. 3-Hydroxypimeloyl-[acp] methyl ester <=> Enoylpimeloyl-[acp] methyl ester + H2O (R10121, EC 4.2.1.59). Catalysed by 3-hydroxyacyl-[acyl-carrier-protein] dehydratase: ETAC_03615.
9) Enoylpimeloyl-[acp] methyl ester <=> Pimeloyl-[acyl-carrier protein] methyl ester. Reaction R10122. No gene is listed for this step.
10) Pimeloyl-[acyl-carrier protein] methyl ester <=> Pimeloyl-[acyl-carrier protein]. Pimeloyl-[acyl-carrier protein] methyl ester + H2O <=> Pimeloyl-[acyl-carrier protein] + Methanol (R09725, EC 3.1.1.85). Catalysed by pimeloyl-[acyl-carrier protein] methyl ester esterase: ETAC_15675.

[Cobalamin biosynthesis, aerobic, uroporphyrinogen III => precorrin 2 => cobyrinate a,c-diamide (module M00925, partly present)]
1) Uroporphyrinogen III <=> Precorrin 2. Reaction R03194 (cysG, ETAC_00430), as in step 6 of module M00846.
2) Precorrin 2 <=> Precorrin 3A. S-Adenosyl-L-methionine + Precorrin 2 <=> S-Adenosyl-L-homocysteine + Precorrin 3A + H+ (R03948, EC 2.1.1.130). Catalysed by precorrin-2/cobalt-factor-2 C20-methyltransferase: ETAC_09115.
3) Precorrin 3A <=> Precorrin 3B. Reaction R05217. No gene is listed for this step.
4) Precorrin 3B <=> Precorrin 4. S-Adenosyl-L-methionine + Precorrin 3B <=> S-Adenosyl-L-homocysteine + Precorrin 4 (R05180, EC 2.1.1.131). Catalysed by precorrin-3B C17-methyltransferase / cobalt-factor III methyltransferase: cbiH.
5) Precorrin 4 <=> Precorrin 5. S-Adenosyl-L-methionine + Precorrin 4 <=> S-Adenosyl-L-homocysteine + Precorrin 5 (R05181, EC 2.1.1.133). Catalysed by precorrin-4/cobalt-precorrin-4 C11-methyltransferase: cbiF.
6) Precorrin 5 <=> Precorrin 6X. Reaction R05219. No gene is listed for this step.
7) Precorrin 6X <=> Precorrin 6Y. Precorrin 6Y + NADP+ <=> Precorrin 6X + NADPH + H+ (R05150, EC 1.3.1.54). Catalysed by precorrin-6A/cobalt-precorrin-6A reductase: ETAC_09125.
8) Precorrin 6Y <=> Precorrin 8X. Reaction R05149. No gene is listed for this step.
9) Precorrin 8X <=> Hydrogenobyrinate (R05177, EC 5.4.99.61). Catalysed by precorrin-8X/cobalt-precorrin-8 methylmutase: cbiC.
10) Hydrogenobyrinate <=> Hydrogenobyrinate a,c diamide. Hydrogenobyrinate + 2 L-Glutamine + 2 ATP + 2 H2O <=> Hydrogenobyrinate a,c diamide + 2 Orthophosphate + 2 L-Glutamate + 2 ADP (R05224, EC 6.3.5.9). Catalysed by cobyrinic acid a,c-diamide synthase: ETAC_09170.
11) Hydrogenobyrinate a,c diamide <=> Cob(II)yrinate a,c diamide. Reaction R05227. No gene is listed for this step.

[Thiamine biosynthesis, prokaryotes, AIR (+ DXP/tyrosine) => TMP/TPP (module M00127, partly present)]
1) Sulfur-carrier protein <=> Adenylyl-[sulfur-carrier protein]. Reaction R07459. No gene is listed for this step.
2) Adenylyl-[sulfur-carrier protein] <=> Thiocarboxy-[sulfur-carrier protein]. [Enzyme]-S-sulfanylcysteine + Adenylyl-[sulfur-carrier protein] + Reduced acceptor <=> AMP + Thiocarboxy-[sulfur-carrier protein] + [Enzyme]-cysteine + Acceptor (R07461, EC 2.8.1.4). Catalysed by tRNA uracil 4-sulfurtransferase: ETAC_04685.
3) New starting compound: L-Tyrosine <=> Iminoglycine. Reaction R10246. No gene is listed for this step.
4) 1-Deoxy-D-xylulose 5-phosphate + Iminoglycine + Thiocarboxy-[sulfur-carrier protein] <=> 2-[(2R,5Z)-2-Carboxy-4-methylthiazol-5(2H)-ylidene]ethyl phosphate. Reaction R10247. No gene is listed for this step.
5) 2-[(2R,5Z)-2-Carboxy-4-methylthiazol-5(2H)-ylidene]ethyl phosphate <=> 2-(2-Carboxy-4-methylthiazol-5-yl)ethyl phosphate. Reaction R09977. No gene is listed for this step.
6) New starting compound: Aminoimidazole ribotide <=> 4-Amino-2-methyl-5-(phosphooxymethyl)pyrimidine. Aminoimidazole ribotide + S-Adenosyl-L-methionine <=> 4-Amino-2-methyl-5-(phosphooxymethyl)pyrimidine + 5'-Deoxyadenosine + L-Methionine + Formate + CO (R03472, EC 4.1.99.17). Catalysed by phosphomethylpyrimidine synthase: ETAC_00740.
7) 4-Amino-2-methyl-5-(phosphooxymethyl)pyrimidine <=> 4-Amino-5-hydroxymethyl-2-methylpyrimidine diphosphate. Reaction R04509 (ETAC_05045), as in step 3 of module M00899.
8) 4-Amino-5-hydroxymethyl-2-methylpyrimidine diphosphate + 2-(2-Carboxy-4-methylthiazol-5-yl)ethyl phosphate <=> Thiamin monophosphate. 4-Amino-5-hydroxymethyl-2-methylpyrimidine diphosphate + 2-(2-Carboxy-4-methylthiazol-5-yl)ethyl phosphate <=> Thiamin monophosphate + Diphosphate + CO2 (R10712, EC 2.5.1.3). Catalysed by thiamine-phosphate pyrophosphorylase: ETAC_00735.
9) Thiamin monophosphate <=> Thiamin diphosphate. ATP + Thiamin monophosphate <=> ADP + Thiamin diphosphate (R00617, EC 2.7.4.16). Catalysed by thiamine-monophosphate kinase: ETAC_04660.

[Dissimilatory nitrate reduction, nitrate => ammonia (module M00530, partly present)]
1) Nitrate <=> Nitrite. Nitrite + Acceptor + H2O <=> Nitrate + Reduced acceptor (R00798, EC 1.7.99.-). Catalysed by nitrate reductase / nitrite oxidoreductase, alpha subunit: ETAC_01055; nitrate reductase / nitrite oxidoreductase, beta subunit: ETAC_01050; nitrate reductase gamma subunit: ETAC_01040; nitrate reductase (cytochrome): ETAC_05325; nitrate reductase (cytochrome), electron transfer subunit: napB (ETAC_05340). Alternatively: Nitrate + Hydroquinone <=> Nitrite + Quinone + H2O (R09497, EC 1.7.5.1). Catalysed by nitrate reductase / nitrite oxidoreductase, alpha subunit: ETAC_01055; nitrate reductase / nitrite oxidoreductase, beta subunit: ETAC_01050; nitrate reductase gamma subunit: ETAC_01040. Alternatively: 2 Ferrocytochrome + Nitrate <=> 2 Ferricytochrome + Nitrite + H2O (R03071, EC 1.9.6.1). Catalysed by nitrate reductase (cytochrome): ETAC_05325.
2) Nitrite <=> Ammonia. Ammonia + 2 H2O + 6 Ferricytochrome c <=> Nitrite + 6 Ferrocytochrome c + 6 H+ (R05712, EC 1.7.2.2). Catalysed by nitrite reductase (cytochrome c-552): ETAC_13465.

[Cysteine biosynthesis, methionine => cysteine (module M00609, partly present)]
1) L-Methionine <=> S-Adenosyl-L-methionine. Orthophosphate + Diphosphate + S-Adenosyl-L-methionine <=> ATP + L-Methionine + H2O (R00177, EC 2.5.1.6). Catalysed by S-adenosylmethionine synthetase: ETAC_14265.
2) S-Adenosyl-L-methionine <=> S-Adenosyl-L-homocysteine. Reaction R10404. No gene is listed for this step.
3) S-Adenosyl-L-homocysteine <=> S-Ribosyl-L-homocysteine. S-Adenosyl-L-homocysteine + H2O <=> S-Ribosyl-L-homocysteine + Adenine (R00194, EC 3.2.2.9). Catalysed by adenosylhomocysteine nucleosidase: ETAC_13360.
4) S-Ribosyl-L-homocysteine <=> L-Homocysteine. S-Ribosyl-L-homocysteine <=> (S)-4,5-Dihydroxypentane-2,3-dione + L-Homocysteine (R01291, EC 4.4.1.21). Catalysed by S-ribosylhomocysteine lyase: ETAC_13740.
5) L-Homocysteine <=> L-Cystathionine. Reaction R10305. No gene is listed for this step.
6) L-Cystathionine <=> L-Cysteine. Reaction R01001 (ETAC_08815), as in step 2 of module M00338.

[GABA (gamma-Aminobutyrate) shunt (module M00027, partly present)]
1) L-Glutamate <=> 4-Aminobutanoate. L-Glutamate <=> 4-Aminobutanoate + CO2 (R00261, EC 4.1.1.15). Catalysed by glutamate decarboxylase: ETAC_13810.
2) 4-Aminobutanoate <=> Succinate semialdehyde. Reaction R01648 or R10178. No gene is listed for this step.
3) Succinate semialdehyde <=> Succinate. Succinate semialdehyde + NAD+ + H2O <=> Succinate + NADH + H+ (R00713, EC 1.2.1.16). Catalysed by succinate-semialdehyde dehydrogenase / glutarate-semialdehyde dehydrogenase: ETAC_02765. Alternatively: Succinate semialdehyde + NADP+ + H2O <=> Succinate + NADPH + H+ (R00714, EC 1.2.1.16, 1.2.1.79). Catalysed by succinate-semialdehyde dehydrogenase / glutarate-semialdehyde dehydrogenase: ETAC_02765.

[Isoleucine biosynthesis, pyruvate => 2-oxobutanoate (module M00535, partly present)]
1) Pyruvate <=> (R)-2-Methylmalate. Reaction R07399. No gene is listed for this step.
2) (R)-2-Methylmalate <=> 2-Methylmaleate. (R)-2-Methylmalate <=> 2-Methylmaleate + H2O (R03896, EC 4.2.1.35). Catalysed by 3-isopropylmalate/(R)-2-methylmalate dehydratase large subunit: ETAC_03000, ETAC_09310; 3-isopropylmalate/(R)-2-methylmalate dehydratase small subunit: ETAC_02995, ETAC_09055, ETAC_09315.
3) 2-Methylmaleate <=> D-erythro-3-Methylmalate. 2-Methylmaleate + H2O <=> D-erythro-3-Methylmalate (R03898, EC 4.2.1.35). Catalysed by 3-isopropylmalate/(R)-2-methylmalate dehydratase large subunit: ETAC_03000, ETAC_09310; 3-isopropylmalate/(R)-2-methylmalate dehydratase small subunit: ETAC_02995, ETAC_09055, ETAC_09315.
4) D-erythro-3-Methylmalate <=> 2-Oxobutanoate. 2-Oxobutanoate + CO2 + NADH + H+ <=> D-erythro-3-Methylmalate + NAD+ (R00994, EC 1.1.1.85). Catalysed by 3-isopropylmalate dehydrogenase: ETAC_03005.

[Ketone body biosynthesis, acetyl-CoA => acetoacetate/3-hydroxybutyrate/acetone (module M00088, partly present)]
1) Acetyl-CoA <=> Acetoacetyl-CoA. 2 Acetyl-CoA <=> CoA + Acetoacetyl-CoA (R00238, EC 2.3.1.9). Catalysed by acetyl-CoA C-acetyltransferase: ETAC_09215, ETAC_10075.
2) Acetoacetyl-CoA + Acetyl-CoA <=> (S)-3-Hydroxy-3-methylglutaryl-CoA. Reaction R01978. No gene is listed for this step.
3) (S)-3-Hydroxy-3-methylglutaryl-CoA <=> Acetoacetate + Acetyl-CoA. (S)-3-Hydroxy-3-methylglutaryl-CoA <=> Acetyl-CoA + Acetoacetate (R01360, EC 4.1.3.4). Catalysed by hydroxymethylglutaryl-CoA lyase: ETAC_09305.
4) Acetoacetate <=> (R)-3-Hydroxybutanoate. (R)-3-Hydroxybutanoate + NAD+ <=> Acetoacetate + NADH + H+ (R01361, EC 1.1.1.30). Catalysed by 3-hydroxybutyrate dehydrogenase: ETAC_10060.
5) From the product of step 3: Acetoacetate <=> Acetone. Reaction R01366. No gene is listed for this step.

[Polyamine biosynthesis, arginine => agmatine => putrescine => spermidine (module M00133, partly present)]
1) L-Arginine <=> Agmatine. L-Arginine <=> Agmatine + CO2 (R00566, EC 4.1.1.19). Catalysed by arginine decarboxylase: ETAC_14260.
2) Agmatine <=> Putrescine. Agmatine + H2O <=> Putrescine + Urea (R01157, EC 3.5.3.11). Catalysed by agmatinase: ETAC_14255.
3) New starting compound: S-Adenosyl-L-methionine <=> S-Adenosylmethioninamine. Reaction R00178. No gene is listed for this step.
4) S-Adenosylmethioninamine + Putrescine <=> Spermidine. Reaction R01920. No gene is listed for this step.

[GDP-DDmanHep biosynthesis, sedoheptulose-7P => GDP-DDmanHep (module M01028, partly present)]
1) Sedoheptulose 7-phosphate <=> D-glycero-alpha-D-manno-Heptose 7-phosphate (R09769, EC 5.3.1.28). Catalysed by D-sedoheptulose 7-phosphate isomerase: gmhA.
2) D-glycero-alpha-D-manno-Heptose 7-phosphate <=> D-glycero-alpha-D-manno-Heptose 1,7-bisphosphate. Reaction R09770. No gene is listed for this step.
3) D-glycero-alpha-D-manno-Heptose 1,7-bisphosphate <=> D-glycero-alpha-D-manno-Heptose 1-phosphate. D-glycero-alpha-D-manno-Heptose 1,7-bisphosphate + H2O <=> D-glycero-alpha-D-manno-Heptose 1-phosphate + Orthophosphate (R09771, EC 3.1.3.83). Catalysed by D-glycero-D-manno-heptose 1,7-bisphosphate phosphatase: ETAC_02690.
4) D-glycero-alpha-D-manno-Heptose 1-phosphate <=> GDP-D-glycero-alpha-D-manno-heptose. Reaction R09772. No gene is listed for this step.

[Further reactions]
  3-Oxohexanoyl-CoA <=> Butanoyl-CoA + Acetyl-CoA. Acetyl-CoA + Butanoyl-CoA <=> CoA + 3-Oxohexanoyl-CoA (R01177, EC 2.3.1.9). Catalysed by acetyl-CoA C-acetyltransferase: ETAC_09215, ETAC_10075.
  3-Oxopropanoate <=> 3-Hydroxypropanoate. 3-Hydroxypropanoate + NADP+ <=> 3-Oxopropanoate + NADPH + H+ (R09289, EC 1.1.1.-). Catalysed by 3-hydroxy acid dehydrogenase / malonic semialdehyde reductase: ETAC_07930.
  Propenoyl-CoA <=> Propanoyl-CoA. Propanoyl-CoA + NADP+ <=> Propenoyl-CoA + NADPH + H+ (R00919, EC 1.3.1.-). Catalysed by acrylyl-CoA reductase (NADPH): ETAC_14975.
  Acetaldehyde <=> Acetyl-CoA. Acetaldehyde + CoA + NAD+ <=> Acetyl-CoA + NADH + H+ (R00228, EC 1.2.1.10). Catalysed by acetaldehyde dehydrogenase / alcohol dehydrogenase: ETAC_07080.
  2-Oxoglutarate <=> L-Glutamate. L-Glutamate + NADP+ + H2O <=> 2-Oxoglutarate + Ammonia + NADPH + H+ (R00248, EC 1.4.1.13, 1.4.1.4). Catalysed by glutamate dehydrogenase (NADP+): ETAC_16005; glutamate synthase (NADPH) large chain: gltB (ETAC_02560); glutamate synthase (NADPH) small chain: ETAC_02555.
  D-Erythrose 4-phosphate + Glycerone phosphate <=> Sedoheptulose 1,7-bisphosphate. Sedoheptulose 1,7-bisphosphate <=> Glycerone phosphate + D-Erythrose 4-phosphate (R01829, EC 4.1.2.13). Catalysed by fructose-bisphosphate aldolase, class II: ETAC_14225.
  5'-Methylthioadenosine <=> 5-Methylthio-D-ribose. 5'-Methylthioadenosine + H2O <=> Adenine + 5-Methylthio-D-ribose (R01401, EC 3.2.2.9). Catalysed by adenosylhomocysteine nucleosidase: ETAC_13360.
  5'-Methylthioadenosine <=> S-Methyl-5-thio-D-ribose 1-phosphate. 5'-Methylthioadenosine + Orthophosphate <=> Adenine + S-Methyl-5-thio-D-ribose 1-phosphate (R01402, EC 2.4.2.28). Catalysed by purine-nucleoside/S-methyl-5'-thioadenosine phosphorylase / adenosine deaminase: ETAC_13635.
  4-Methylthio-2-oxobutanoic acid <=> L-Methionine. 4-Methylthio-2-oxobutanoic acid + L-Glutamate <=> L-Methionine + 2-Oxoglutarate (R07396, EC 2.6.1.57). Catalysed by aromatic-amino-acid transaminase: ETAC_15175.
  trans-Anhydromevalonate 5-phosphate <=> Isopentenyl phosphate. trans-Anhydromevalonate 5-phosphate <=> Isopentenyl phosphate + CO2 (R12895, EC 4.1.1.126). Catalysed by flavin prenyltransferase: ETAC_11400.
  5-Oxopentanoate <=> Glutarate. 5-Oxopentanoate + NAD+ + H2O <=> Glutarate + NADH + H+ (R02401, EC 1.2.1.20). Catalysed by succinate-semialdehyde dehydrogenase / glutarate-semialdehyde dehydrogenase: ETAC_02765.
  L-Lysine <=> D-Lysine (R00460, EC 5.1.1.10). Catalysed by amino-acid racemase: ETAC_05520.
  Hydroxypyruvate <=> D-Glycerate. D-Glycerate + NAD+ <=> Hydroxypyruvate + NADH + H+ (R01388, EC 1.1.1.81). Catalysed by glyoxylate/hydroxypyruvate reductase: ETAC_06640.
  D-Glycerate <=> 2-Phospho-D-glycerate. D-Glycerate + ATP <=> 2-Phospho-D-glycerate + ADP (R08572, EC 2.7.1.165). Catalysed by glycerate 2-kinase: ETAC_15855.
  2-Phosphoglycolate <=> Glycolate. 2-Phosphoglycolate + H2O <=> Glycolate + Orthophosphate (R01334, EC 3.1.3.18). Catalysed by phosphoglycolate phosphatase: ETAC_15530.
  Hydroxypyruvate <=> D-Glycerate. D-Glycerate + NADP+ <=> Hydroxypyruvate + NADPH + H+ (R01392, EC 1.1.1.79, 1.1.1.81). Catalysed by glyoxylate/hydroxypyruvate reductase: ETAC_06640.
  Uridine <=> alpha-D-Ribose 1-phosphate. Uridine + Orthophosphate <=> Uracil + alpha-D-Ribose 1-phosphate (R01876, EC 2.4.2.2, 2.4.2.3). Catalysed by uridine phosphorylase: ETAC_00570, ETAC_14345; purine/pyrimidine-nucleoside phosphorylase: ETAC_05110.
  D-Ribulose 1-phosphate <=> Glycerone phosphate. D-Ribulose 1-phosphate <=> Glycerone phosphate + Glycolaldehyde (R12696, EC 4.1.2.17). Catalysed by L-fuculose-phosphate aldolase: ETAC_01255.
  beta-D-Glucuronoside <=> D-Glucuronate. H2O + beta-D-Glucuronoside <=> D-Glucuronate + Alcohol (R01478, EC 3.2.1.31). Catalysed by beta-glucuronidase: ETAC_14560.
  (GlcA)2 (GlcNAc)1 (S)1 <=> (GlcA)1 (GlcNAc)1 (S)1. G13040 + H2O <=> G09660 + D-Glucuronate (R07818, EC 3.2.1.31). Catalysed by beta-glucuronidase: ETAC_14560.
  Coproporphyrin III <=> Fe-coproporphyrin III. Fe-coproporphyrin III + 2 H+ <=> Coproporphyrin III + Fe2+ (R11329, EC 4.99.1.9). Catalysed by protoporphyrin/coproporphyrin ferrochelatase: ETAC_04895.
  L-Formylkynurenine <=> L-Kynurenine. L-Formylkynurenine + H2O <=> Formate + L-Kynurenine (R01959, EC 3.5.1.9). Catalysed by arylformamidase: ETAC_05250.
  Nicotinate D-ribonucleotide <=> Deamino-NAD+. ATP + Nicotinate D-ribonucleotide <=> Diphosphate + Deamino-NAD+ (R03005, EC 2.7.7.18). Catalysed by nicotinate-nucleotide adenylyltransferase: nadD (ETAC_12690).
  Deamino-NAD+ <=> NAD+. ATP + Deamino-NAD+ + L-Glutamine + H2O <=> AMP + Diphosphate + NAD+ + L-Glutamate (R00257, EC 6.3.5.1). Catalysed by NAD+ synthase (glutamine-hydrolysing): ETAC_03765.
  (Z)-But-2-ene-1,2,3-tricarboxylate <=> (2S,3R)-3-Hydroxybutane-1,2,3-tricarboxylate. (2S,3R)-3-Hydroxybutane-1,2,3-tricarboxylate <=> (Z)-But-2-ene-1,2,3-tricarboxylate + H2O (R04425, EC 4.2.1.99). Catalysed by aconitate hydratase 2 / 2-methylisocitrate dehydratase: ETAC_03215.
  L-Leucine <=> 4-Methyl-2-oxopentanoate. L-Leucine + 2-Oxoglutarate <=> 4-Methyl-2-oxopentanoate + L-Glutamate (R01090, EC 2.6.1.42). Catalysed by branched-chain amino acid aminotransferase: ETAC_00310.
  D-Fructose 6-phosphate <=> D-Mannose 6-phosphate. D-Mannose 6-phosphate <=> D-Fructose 6-phosphate (R00772, EC 5.3.1.8). Catalysed by mannose-6-phosphate isomerase: ETAC_07840.
  Oxaloacetate <=> L-Aspartate. L-Aspartate + 2-Oxoglutarate <=> Oxaloacetate + L-Glutamate (R00355, EC 2.6.1.1). Catalysed by aspartate aminotransferase: ETAC_05880.
  Pyruvate <=> L-Alanine. L-Alanine + 2-Oxoglutarate <=> Pyruvate + L-Glutamate (R00258, EC 2.6.1.2). Catalysed by alanine-synthesizing transaminase: ETAC_11300.
  N-Acetyl-L-citrulline <=> L-Citrulline. N-Acetyl-L-citrulline + H2O <=> Acetate + L-Citrulline (R09107, EC 3.5.1.16). Catalysed by acetylornithine deacetylase: ETAC_16740.
  Anthraniloyl-CoA <=> 2-Methylquinolin-4-ol. Anthraniloyl-CoA + 2 Malonyl-CoA <=> 2-Methylquinolin-4-ol + 3 CO2 + 3 CoA (R12049, EC 2.3.1.-). Catalysed by acyl carrier protein: ETAC_04015, ETAC_04020, acpP (ETAC_09965).
  Indoleglycerol phosphate <=> Indole. Indoleglycerol phosphate <=> Indole + D-Glyceraldehyde 3-phosphate (R02340, EC 4.2.1.20). Catalysed by tryptophan synthase alpha chain: ETAC_07175; tryptophan synthase beta chain: ETAC_07180.
  Acetate <=> Acetyl-CoA. ATP + Acetate + CoA <=> AMP + Diphosphate + Acetyl-CoA (R00235, EC 6.2.1.1). Catalysed by acetyl-CoA synthetase: ETAC_00790.
  CO2 <=> Formate. CO2 + Hydrogen <=> Formate (R12754, EC 1.17.98.5). Catalysed by formate dehydrogenase (hydrogenase) / hydrogen-dependent carbon dioxide reductase: ETAC_13965, ETAC_13970.
  5,10-Methylenetetrahydrofolate <=> 5-Methyltetrahydrofolate. 5-Methyltetrahydrofolate + NAD+ <=> 5,10-Methylenetetrahydrofolate + NADH + H+ (R07168, EC 1.5.1.54). Catalysed by methylenetetrahydrofolate reductase (NADH): metF (ETAC_16750).
  L-Lysine <=> Cadaverine. L-Lysine <=> Cadaverine + CO2 (R00462, EC 4.1.1.18). Catalysed by lysine decarboxylase: ETAC_01205, ETAC_03665, ETAC_14470.
  Thiamin monophosphate <=> Thiamine. Thiamin monophosphate + H2O <=> Thiamine + Orthophosphate (R02135, EC 3.1.3.1, 3.1.3.100). Catalysed by alkaline phosphatase: ETAC_13900; ribosome biogenesis GTPase / thiamine phosphate phosphatase: ETAC_01490.
  5,6-Dihydrouracil <=> 3-Ureidopropionate. 5,6-Dihydrouracil + H2O <=> 3-Ureidopropionate (R02269, EC 3.5.2.2). Catalysed by dihydropyrimidinase: ETAC_15125.
  (R)-5,6-Dihydrothymine <=> (R)-3-Ureidoisobutyrate. (R)-5,6-Dihydrothymine + H2O <=> (R)-3-Ureidoisobutyrate (R03055, EC 3.5.2.2). Catalysed by dihydropyrimidinase: ETAC_15125.
  5-Hydroxyisourate <=> 5-Hydroxy-2-oxo-4-ureido-2,5-dihydro-1H-imidazole-5-carboxylate. 5-Hydroxyisourate + H2O <=> 5-Hydroxy-2-oxo-4-ureido-2,5-dihydro-1H-imidazole-5-carboxylate (R06601, EC 3.5.2.17). Catalysed by 5-hydroxyisourate hydrolase: ETAC_05035.
  L-Threonine <=> 2-Oxobutanoate. L-Threonine <=> 2-Oxobutanoate + Ammonia (R00996, EC 4.3.1.19). Catalysed by threonine dehydratase: ETAC_00320, ETAC_04275.
  (Gal)1 (GlcNAc)2 (S)1 <=> (Gal)1 (GlcNAc)1 (S)1. G13074 + H2O <=> G01391 + N-Acetyl-D-glucosamine (R07809, EC 3.2.1.52). Catalysed by hexosaminidase: ETAC_12555.
  (Gal)1 (GlcNAc)2 (S)2 <=> (Gal)1 (GlcNAc)1 (S)1. G13073 + H2O <=> G01391 + N-Acetyl-D-glucosamine 6-sulfate (R07810, EC 3.2.1.52). Catalysed by hexosaminidase: ETAC_12555.
  7,8-Dihydroneopterin 3'-triphosphate <=> 6-Pyruvoyltetrahydropterin. 7,8-Dihydroneopterin 3'-triphosphate <=> 6-Pyruvoyltetrahydropterin + Triphosphate (R04286, EC 4.2.3.12). Catalysed by 6-pyruvoyltetrahydropterin/6-carboxytetrahydropterin synthase: ETAC_04990.
  N-Acetyl-D-mannosamine <=> N-Acetyl-D-mannosamine 6-phosphate. ATP + N-Acetyl-D-mannosamine <=> ADP + N-Acetyl-D-mannosamine 6-phosphate (R02705, EC 2.7.1.60). Catalysed by N-acylmannosamine kinase: ETAC_02525, ETAC_06540.
  N-Acetyl-D-mannosamine 6-phosphate <=> N-Acetylneuraminate 9-phosphate. N-Acetylneuraminate 9-phosphate + Orthophosphate <=> N-Acetyl-D-mannosamine 6-phosphate + Phosphoenolpyruvate + H2O (R04435, EC 2.5.1.56). Catalysed by N-acetylneuraminate synthase: ETAC_05745.
  Ammonia <=> L-Glutamine. ATP + L-Glutamate + Ammonia <=> ADP + Orthophosphate + L-Glutamine (R00253, EC 6.3.1.2). Catalysed by glutamine synthetase: glnA (ETAC_16790).
  (2R)-3-Sulfolactate <=> 3-Sulfopyruvate. (2R)-3-Sulfolactate + NAD+ <=> 3-Sulfopyruvate + NADH + H+ (R07136, EC 1.1.1.37). Catalysed by malate dehydrogenase: ETAC_01705.
  3-Oxopropanoate <=> Acetyl-CoA. 3-Oxopropanoate + CoA + NAD+ <=> Acetyl-CoA + CO2 + NADH + H+ (R00705, EC 1.2.1.18, 1.2.1.27). Catalysed by malonate-semialdehyde dehydrogenase (acetylating) / methylmalonate-semialdehyde dehydrogenase: ETAC_07570.
  3-Oxopropanoate <=> Acetyl-CoA. 3-Oxopropanoate + CoA + NADP+ <=> Acetyl-CoA + CO2 + NADPH + H+ (R00706, EC 1.2.1.18). Catalysed by malonate-semialdehyde dehydrogenase (acetylating) / methylmalonate-semialdehyde dehydrogenase: ETAC_07570.
  O-Phospho-L-homoserine <=> L-Threonine. O-Phospho-L-homoserine + H2O <=> L-Threonine + Orthophosphate (R01466, EC 4.2.3.1). Catalysed by threonine synthase: ETAC_02745.
  Reduced FMN <=> FMN. Reduced FMN + NAD+ <=> FMN + NADH + H+ (R05705, EC 1.5.1.41). Catalysed by NAD(P)H-flavin reductase: fre (ETAC_00645).
  1-Dephospho-KDO2-lipid A <=> 1-PEtN-KDO2-lipid A. Phosphatidylethanolamine + 1-Dephospho-KDO2-lipid A <=> Diacylglycerol + 1-PEtN-KDO2-lipid A (R12202, EC 2.7.8.43). Catalysed by lipid A ethanolaminephosphotransferase: ETAC_05790.
  GTP <=> (8S)-3',8-Cyclo-7,8-dihydroguanosine 5'-triphosphate. GTP + S-Adenosyl-L-methionine + Reduced acceptor <=> (8S)-3',8-Cyclo-7,8-dihydroguanosine 5'-triphosphate + 5'-Deoxyadenosine + L-Methionine + Acceptor (R09394, EC 4.1.99.22). Catalysed by GTP 3',8-cyclase: moaA (ETAC_11085).
  Precursor Z <=> Molybdopterin. Precursor Z + 2 Thiocarboxy-[sulfur-carrier protein] <=> Molybdopterin + 2 Sulfur-carrier protein (R09395, EC 2.8.1.12). Catalysed by molybdopterin synthase catalytic subunit: moaE (ETAC_11070).
  Molybdopterin <=> Adenylated molybdopterin. ATP + Molybdopterin <=> Diphosphate + Adenylated molybdopterin (R09726, EC 2.7.7.75). Catalysed by molybdopterin adenylyltransferase: mogA (ETAC_02775).
  L-Serine <=> Pyruvate. L-Serine <=> Pyruvate + Ammonia (R00220, EC 4.3.1.17, 4.3.1.19). Catalysed by L-serine dehydratase: ETAC_08440, ETAC_10710; threonine dehydratase: ETAC_00320, ETAC_04275.
  8-Amino-7-(carboxyamino)nonanoate <=> Dethiobiotin. 8-Amino-7-(carboxyamino)nonanoate + ATP <=> Dethiobiotin + ADP + Orthophosphate (R12934, EC 6.3.3.3). Catalysed by dethiobiotin synthetase: ETAC_07870, ETAC_12250.
  Decaprenol phosphate + UDP-N-acetyl-D-glucosamine <=> GlcNAc-pyrophosphoryldecaprenol. UDP-N-acetyl-D-glucosamine + Decaprenol phosphate <=> UMP + GlcNAc-pyrophosphoryldecaprenol (R12075, EC 2.7.8.35). Catalysed by UDP-GlcNAc:undecaprenyl-phosphate/decaprenyl-phosphate GlcNAc-1-phosphate transferase: ETAC_00365.
  1D-myo-Inositol 3-phosphate <=> myo-Inositol. 1D-myo-Inositol 3-phosphate + H2O <=> myo-Inositol + Orthophosphate (R01187, EC 3.1.3.25). Catalysed by myo-inositol-1(or 4)-monophosphatase: ETAC_13580.
  6-Phospho-D-gluconate <=> 2-Dehydro-3-deoxy-6-phospho-D-gluconate. 6-Phospho-D-gluconate <=> 2-Dehydro-3-deoxy-6-phospho-D-gluconate + H2O (R02036, EC 4.2.1.12). Catalysed by phosphogluconate dehydratase: ETAC_06820.
  (S)-Malate <=> Pyruvate + CO2. (S)-Malate + NADP+ <=> Pyruvate + CO2 + NADPH + H+ (R00216, EC 1.1.1.40). Catalysed by malate dehydrogenase (oxaloacetate-decarboxylating)(NADP+): ETAC_05390.
  sn-Glycerol 3-phosphate <=> 1-Acyl-sn-glycerol 3-phosphate. sn-Glycerol 3-phosphate + Acyl-CoA <=> 1-Acyl-sn-glycerol 3-phosphate + CoA (R00851, EC 2.3.1.15). Catalysed by glycerol-3-phosphate O-acyltransferase: ETAC_00915.
  1-Acyl-sn-glycerol 3-phosphate <=> Phosphatidate. Phosphatidate + CoA <=> 1-Acyl-sn-glycerol 3-phosphate + Acyl-CoA (R02241, EC 2.3.1.51). Catalysed by 1-acyl-sn-glycerol-3-phosphate acyltransferase: ETAC_00835.
  (S)-1-Pyrroline-5-carboxylate <=> L-Proline. L-Proline + NAD+ <=> (S)-1-Pyrroline-5-carboxylate + NADH + H+ (R01248, EC 1.5.1.2). Catalysed by pyrroline-5-carboxylate reductase: ETAC_16220.
  1,6-Anhydro-N-acetyl-beta-muramate <=> N-Acetylmuramic acid 6-phosphate. ATP + 1,6-Anhydro-N-acetyl-beta-muramate + H2O <=> ADP + N-Acetylmuramic acid 6-phosphate (R12755, EC 2.7.1.170). Catalysed by anhydro-N-acetylmuramic acid kinase: anmK (ETAC_07740).
  Prephenate <=> L-Arogenate. Oxaloacetate + L-Arogenate <=> L-Aspartate + Prephenate (R01731, EC 2.6.1.57). Catalysed by aromatic-amino-acid transaminase: ETAC_15175.
  alpha-D-Glucose 6-phosphate <=> D-Glucose 1-phosphate. D-Glucose 1-phosphate <=> alpha-D-Glucose 6-phosphate (R00959, EC 5.4.2.2). Catalysed by phosphoglucomutase: ETAC_12525.
  L-Ornithine <=> D-Ornithine (R00672, EC 5.1.1.10, 5.1.1.12). Catalysed by ornithine racemase: ETAC_14805; amino-acid racemase: ETAC_05520.
  L-Arogenate <=> L-Phenylalanine. L-Arogenate <=> L-Phenylalanine + H2O + CO2 (R00691, EC 4.2.1.51). Catalysed by chorismate mutase / prephenate dehydratase: pheA.
  N-Acetyl-D-glucosamine <=> N-Acetyl-D-glucosamine 6-phosphate. ATP + N-Acetyl-D-glucosamine <=> ADP + N-Acetyl-D-glucosamine 6-phosphate (R01201, EC 2.7.1.59). Catalysed by N-acetylglucosamine kinase: ETAC_09805.
  L-Ornithine <=> Putrescine. L-Ornithine <=> Putrescine + CO2 (R00670, EC 4.1.1.17). Catalysed by ornithine decarboxylase: ETAC_01085.
  UDP-glucuronate <=> UDP-D-galacturonate (R01385, EC 5.1.3.6). Catalysed by UDP-glucuronate 4-epimerase: ETAC_05730.
  Hexadecanoic acid <=> Palmitoyl-CoA. ATP + Hexadecanoic acid + CoA <=> AMP + Palmitoyl-CoA + Diphosphate (R01280, EC 6.2.1.3). Catalysed by long-chain-fatty-acid---CoA ligase: ETAC_03020, ETAC_06860.
  Ubiquinone + NADH + H+ => Ubiquinol + NAD+. Ubiquinone + NADH + H+ + 4 H+ <=> Ubiquinol + NAD+ + 4 H+ (R11945, EC 7.1.1.2). Catalysed by NADH-quinone oxidoreductase subunit E: ETAC_11255; NADH-quinone oxidoreductase subunit F: ETAC_11250; NADH-quinone oxidoreductase subunit G: ETAC_11245; NADH-quinone oxidoreductase subunit H: ETAC_11240; NADH-quinone oxidoreductase subunit I: ETAC_11235; NADH-quinone oxidoreductase subunit J: ETAC_11230; NADH-quinone oxidoreductase subunit K: ETAC_11225; NADH-quinone oxidoreductase subunit L: ETAC_11220; NADH-quinone oxidoreductase subunit M: ETAC_11215; NADH-quinone oxidoreductase subunit N: ETAC_11210; NADH-quinone oxidoreductase subunit C/D: ETAC_11260.
  D-Ribose 5-phosphate <=> 5-Phospho-alpha-D-ribose 1-diphosphate. ATP + D-Ribose 5-phosphate <=> AMP + 5-Phospho-alpha-D-ribose 1-diphosphate (R01049, EC 2.7.6.1). Catalysed by ribose-phosphate pyrophosphokinase: ETAC_06575.
  2-Oxoadipate <=> Glutaryl-CoA. 2-Oxoadipate + CoA + NAD+ <=> Glutaryl-CoA + CO2 + NADH + H+ (R01933, EC 1.2.1.-). Catalysed by dihydrolipoyl dehydrogenase: ETAC_03205, ETAC_16715; 2-oxoglutarate dehydrogenase E2 component (dihydrolipoamide succinyltransferase): ETAC_12415.
  Malonyl-[acyl-carrier protein] + Hexadecanoyl-[acp] <=> 3-Oxostearoyl-[acp]. Hexadecanoyl-[acp] + Malonyl-[acyl-carrier protein] <=> 3-Oxostearoyl-[acp] + Acyl-carrier protein + CO2 (R07762, EC 2.3.1.179, 2.3.1.41). Catalysed by 3-oxoacyl-[acyl-carrier-protein] synthase I: ETAC_03970, ETAC_11465; 3-oxoacyl-[acyl-carrier-protein] synthase II: ETAC_03955, ETAC_09960.
  3-Oxostearoyl-[acp] <=> (3R)-3-Hydroxyoctadecanoyl-[acyl-carrier protein]. 3-Oxostearoyl-[acp] + NADPH + H+ <=> (3R)-3-Hydroxyoctadecanoyl-[acyl-carrier protein] + NADP+ (R07763, EC 1.1.1.100). Catalysed by 3-oxoacyl-[acyl-carrier protein] reductase: fabG, ETAC_11395.
  (3R)-3-Hydroxyoctadecanoyl-[acyl-carrier protein] <=> (2E)-Octadecenoyl-[acp]. (3R)-3-Hydroxyoctadecanoyl-[acyl-carrier protein] <=> (2E)-Octadecenoyl-[acp] + H2O (R07764, EC 2.3.1.-, 4.2.1.-). Catalysed by 3-hydroxyacyl-[acyl-carrier-protein] dehydratase: ETAC_03615.
